AGORA2 Escherichia coli KTE112: Vitamin A metabolism
Organism: Escherichia coli KTE112
4 reactions and 9 genes.

- Nicotinamide adenine dinucleotide + All-trans-Retinol ⇌ proton + Nicotinamide adenine dinucleotide - reduced + All-trans-Retinal in the cytosol. Retinol Dehydrogenase (All-Trans) (EC 1.1.1.1, 1.1.1.105), encoded by WIC_RS23040 or WIC_RS17835 or WP_001058802.1 or WIC_RS16605 or WIC_RS05235 or WIC_RS01725.
- All-trans-Retinol ⇌ 11-cis-retinol in the cytosol. Retinol Isomerase (11-Cis) (EC 5.2.1.7), encoded by WP_001216325.1.
- Palmitoyl-CoA (n-C16:0CoA) + 11-cis-retinol ⇌ 11-Cis-Retinyl-Palmitate + Coenzyme A in the cytosol. Long-Chain-Alcohol O-Fatty-Acyltransferase (EC 2.3.1.75, 2.3.1.76, 2.3.1.135), encoded by WIC_RS11860 or WP_000086716.1.
- Acyl coenzyme A + All-trans-Retinol ⇌ Retinyl Ester + Coenzyme A + proton in the cytosol. Acyl-CoA:retinol O-acyltransferase, encoded by WIC_RS11860 or WP_000086716.1.

Genes: WIC_RS11860, WP_000086716.1, WIC_RS23040, WIC_RS17835, WP_001058802.1, WIC_RS16605, WIC_RS05235, WIC_RS01725, WP_001216325.1